One subsystem of 1350 (emmaatlls/git_repository_emma), a genome-scale metabolic model of an organism or community that the file does not name: 12 reactions and 17 genes.
The model file names no subsystems; reactions are grouped by the subsystem or pathway that their identifiers have in BiGG, VMH, KEGG or MetaCyc, so a group may be only a fragment of its pathway.

reaction | equation | compartment | EC | gene rule | PMID
2-dehydro-3-deoxy-phosphogluconate aldolase | 2-Dehydro-3-deoxy-D-gluconate 6-phosphate => Glyceraldehyde 3-phosphate + Pyruvate | cytosol | 4.1.2.14, 4.1.2.55 | PHODBB_01585 or PHODBB_02146 | -
Transaldolase | Glyceraldehyde 3-phosphate + Sedoheptulose 7-phosphate <=> D-Erythrose 4-phosphate + D-Fructose 6-phosphate | cytosol | 2.2.1.2 | PHODBB_00272 or PHODBB_02560 | -
Sedoheptulose 1,7-bisphosphate D-glyceraldehyde-3-phosphate-lyase | Sedoheptulose 1,7-bisphosphate <=> Dihydroxyacetone phosphate + D-Erythrose 4-phosphate | cytosol | 4.1.2.13 | PHODBB_01325 or PHODBB_02078 | -
Transketolase | D-Erythrose 4-phosphate + D-Xylulose 5-phosphate <=> D-Fructose 6-phosphate + Glyceraldehyde 3-phosphate | cytosol | 2.2.1.1 | PHODBB_00273 | -
Transketolase | Alpha-D-Ribose 5-phosphate + D-Xylulose 5-phosphate <=> Glyceraldehyde 3-phosphate + Sedoheptulose 7-phosphate | cytosol | 2.2.1.1 | PHODBB_00273 | -
Glucose 6-phosphate dehydrogenase | D-Glucose 6-phosphate + NADP+ <=> 6-phospho-D-glucono-1,5-lactone + H+ + NADPH | cytosol | 1.1.1.363, 1.1.1.49 | PHODBB_00270 or PHODBB_03041 | -
6-phosphogluconolactonase | 6-phospho-D-glucono-1,5-lactone + H2O => 6-Phospho-D-gluconate + H+ | cytosol | 3.1.1.31 | PHODBB_00268 or PHODBB_01261 or PHODBB_02100 | -
Phosphogluconate dehydrogenase | 6-Phospho-D-gluconate + NADP+ => CO2 + NADPH + D-Ribulose 5-phosphate | cytosol | 1.1.1.351, 1.1.1.44 | PHODBB_02015 or PHODBB_03303 | -
Ribulose 5-phosphate 3-epimerase | D-Ribulose 5-phosphate <=> D-Xylulose 5-phosphate | cytosol | 5.1.3.1 | PHODBB_00517 | -
Ribose-5-phosphate isomerase | Alpha-D-Ribose 5-phosphate <=> D-Ribulose 5-phosphate | cytosol | 5.3.1.6 | PHODBB_00610 | -
Glucose 6 phosphate isomerase | D-Glucose 6-phosphate <=> Beta D glucose 6 phosphate | cytosol | 5.1.3.15, 5.3.1.9 | PHODBB_00271 | -
Beta-D-Glucose-6-phosphate NADP+ 1-oxoreductase | Beta D glucose 6 phosphate + NADP+ => 6-phospho-D-glucono-1,5-lactone + H+ + NADPH | cytosol | 1.1.1.363, 1.1.1.49 | PHODBB_03041 | -

Genes: PHODBB_01585, PHODBB_02146, PHODBB_01325, PHODBB_02078, PHODBB_03041, PHODBB_00270, PHODBB_00271, PHODBB_02015, PHODBB_03303, PHODBB_00268, PHODBB_01261, PHODBB_02100, PHODBB_00517, PHODBB_00610, PHODBB_00272, PHODBB_02560, PHODBB_00273

Subsystem: Pentose phosphate pathway